A KEGG organism pathway
Organism: Mesorhizobium sp. Pch-S (Prokaryotes > Bacteria > Alphaproteobacteria > Mesorhizobium)
The steps and any description are KEGG's general ones. This genome's genes are matched to them by orthology.

Reactions
* 3-Hydroxy-9,10-secoandrosta-1,3,5(10)-triene-9,17-dione => 3,4-Dihydroxy-9,10-secoandrosta-1,3,5(10)-triene-9,17-dione. 3-Hydroxy-9,10-secoandrosta-1,3,5(10)-triene-9,17-dione + Reduced FMN + Oxygen <=> 3,4-Dihydroxy-9,10-secoandrosta-1,3,5(10)-triene-9,17-dione + FMN + H2O (R09819, EC 1.14.14.12). Catalysed by 3-hydroxy-9,10-secoandrosta-1,3,5(10)-triene-9,17-dione monooxygenase reductase component: C1M53_06195.
* (25R)-3-Oxocholest-4-en-26-oyl-CoA <=> (25S)-3-Oxocholest-4-en-26-oyl-CoA (R13462, EC 5.1.99.4). Catalysed by alpha-methylacyl-CoA racemase: C1M53_19575.

This pathway is Steroid degradation - Mesorhizobium sp. Pch-S.
KEGG pathway mesp00984
Class: Metabolism > Xenobiotics biodegradation and metabolism
